Pathway: Tryptophan metabolism - Rickettsia amblyommatis GAT-30V
KEGG pathway ram00380
Organism: Rickettsia amblyommatis GAT-30V (Prokaryotes > Bacteria > Alphaproteobacteria > Rickettsia)
The steps and any description are KEGG's general ones. This genome's genes are matched to them by orthology.
Class: Metabolism > Amino acid metabolism

Reactions:
* 2-Oxoadipate => Glutaryl-CoA. 2-Oxoadipate + CoA + NAD+ <=> Glutaryl-CoA + CO2 + NADH + H+ (R01933, EC 1.2.1.-). Catalysed by dihydrolipoyl dehydrogenase: MCE_05475, MCE_07795; 2-oxoglutarate dehydrogenase E2 component (dihydrolipoamide succinyltransferase): MCE_01835.
* Crotonoyl-CoA => (S)-3-Hydroxybutanoyl-CoA. (S)-3-Hydroxybutanoyl-CoA <=> Crotonoyl-CoA + H2O (R03026, EC 4.2.1.17). Catalysed by 3-hydroxyacyl-CoA dehydrogenase / enoyl-CoA hydratase / 3-hydroxybutyryl-CoA epimerase: MCE_04950.
* (S)-3-Hydroxybutanoyl-CoA => Acetoacetyl-CoA. (S)-3-Hydroxybutanoyl-CoA + NAD+ <=> Acetoacetyl-CoA + NADH + H+ (R01975, EC 1.1.1.35). Catalysed by 3-hydroxyacyl-CoA dehydrogenase / enoyl-CoA hydratase / 3-hydroxybutyryl-CoA epimerase: MCE_04950.
* Acetoacetyl-CoA => Acetyl-CoA. 2 Acetyl-CoA <=> CoA + Acetoacetyl-CoA (R00238, EC 2.3.1.9). Catalysed by acetyl-CoA C-acetyltransferase: MCE_07270.
